AGORA2 Streptococcus agalactiae STIR CD 17: Fatty acid synthesis
Organism: Streptococcus agalactiae STIR CD 17
112 reactions and 5 genes.

reaction | equation | compartment | EC | gene rule | PMID
3OAS10M11: 10-methyl-undecanoyl-ACPmalonyl-[acyl-carrier-protein] C-acyltransferase (decarboxylating) | 10-methyl-undecanoyl-ACP + H+ + Malonyl-[acyl-carrier protein] -> 12-methyl-3-oxo-tridecanoyl-ACP + acyl carrier protein + CO2 | cytosol | 2.3.1.41 | M3M_RS18750 and M3M_RS18725 | -
3OAR12M13: 12-methyl-3-oxo-tridecanoyl-ACPNADP+ oxidoreductase | 12-methyl-3-oxo-tridecanoyl-ACP + H+ + NADPH <-> 12-methyl-3-hydroxy-tridecanoyl-ACP + NADP+ | cytosol | 1.1.1.100 | M3M_RS18745 | -
3OAS12M13: 12-methyl-tridecanoyl-ACPmalonyl-[acyl-carrier-protein] C-acyltransferase (decarboxylating) | 12-methyl-tridecanoyl-ACP + H+ + Malonyl-[acyl-carrier protein] -> 14-methyl-3-oxo-pentadecanoyl-ACP + acyl carrier protein + CO2 | cytosol | 2.3.1.41 | M3M_RS18725 and M3M_RS18750 | -
3OAR14M15: 14-methyl-3-oxo-pentadecanoyl-ACPNADP+ oxidoreductase | 14-methyl-3-oxo-pentadecanoyl-ACP + H+ + NADPH <-> 14-methyl-3-hydroxy-pentadecanoyl-ACP + NADP+ | cytosol | 1.1.1.100 | M3M_RS18745 | -
3OAS2M3: 2-methylpropionyl-ACPmalonyl-[acyl-carrier-protein] C-acyltransferase (decarboxylating) | 2-methylpropionyl-ACP,isobutyryl-ACP + H+ + Malonyl-[acyl-carrier protein] -> 4-methyl-3-oxo-pentanoyl-ACP + acyl carrier protein + CO2 | cytosol | 2.3.1.41 | M3M_RS18750 and M3M_RS18725 | -
3OAR4M5: 4-methyl-3-oxo-pentanoyl-ACPNADP+ oxidoreductase | 4-methyl-3-oxo-pentanoyl-ACP + H+ + NADPH <-> 4-methyl-3-hydroxy-pentanoyl-ACP + NADP+ | cytosol | 1.1.1.100 | M3M_RS18745 | -
3OAS3M4: 3-methylbutanoyl-ACPmalonyl-[acyl-carrier-protein] C-acyltransferase (decarboxylating) | 3-methylbutanoyl-ACP,isovaleryl-ACP + H+ + Malonyl-[acyl-carrier protein] -> 5-methyl-3-oxo-hexanoyl-ACP + acyl carrier protein + CO2 | cytosol | 2.3.1.41 | M3M_RS18725 and M3M_RS18750 | -
3OAR5M6: 5-methyl-3-oxo-hexanoyl-ACPNADP+ oxidoreductase | 5-methyl-3-oxo-hexanoyl-ACP + H+ + NADPH <-> 5-methyl-3-hydroxy-hexanoyl-ACP + NADP+ | cytosol | 1.1.1.100 | M3M_RS18745 | -
3HAD5M6: 5-methyl-3-hydroxy-hexanoyl-ACP hydro-lyase | 5-methyl-3-hydroxy-hexanoyl-ACP -> 5-methyl-trans-hex-2-enoyl-ACP + H2O | cytosol | 4.2.1.59 | - | -
EAR5M6: 5mthex2eACP[c][e]:nad[c]P+ oxidoreductase (A-specific) | 5-methyl-trans-hex-2-enoyl-ACP + H+ + NADPH -> 5-methyl-hexanoyl-ACP + NADP+ | cytosol | 1.3.1.10 | - | -
3OAS5M6: 5-methyl-hexanoyl-ACPmalonyl-[acyl-carrier-protein] C-acyltransferase (decarboxylating) | 5-methyl-hexanoyl-ACP + H+ + Malonyl-[acyl-carrier protein] -> 7-methyl-3-oxo-octanoyl-ACP + acyl carrier protein + CO2 | cytosol | 2.3.1.41 | M3M_RS18725 and M3M_RS18750 | -
3OAR7M8: 7-methyl-3-oxo-octanoyl-ACPNADP+ oxidoreductase | 7-methyl-3-oxo-octanoyl-ACP + H+ + NADPH <-> 7-methyl-3-hydroxy-octanoyl-ACP + NADP+ | cytosol | 1.1.1.100 | M3M_RS18745 | -
3HAD7M8: 7-methyl-3-hydroxy-octanoyl-ACP hydro-lyase | 7-methyl-3-hydroxy-octanoyl-ACP -> 7-methyl-trans-oct-2-enoyl-ACP + H2O | cytosol | 4.2.1.59 | - | -
EAR7M8: 7mtoct2eACP[c][e]:nad[c]P+ oxidoreductase (A-specific) | 7-methyl-trans-oct-2-enoyl-ACP + H+ + NADPH -> 7-methyl-octanoyl-ACP + NADP+ | cytosol | 1.3.1.10 | - | -
3OAS7M8: 7-methyl-octanoyl-ACPmalonyl-[acyl-carrier-protein] C-acyltransferase (decarboxylating) | 7-methyl-octanoyl-ACP + H+ + Malonyl-[acyl-carrier protein] -> 9-methyl-3-oxo-decanoyl-ACP + acyl carrier protein + CO2 | cytosol | 2.3.1.41 | M3M_RS18725 and M3M_RS18750 | -
3OAR9M10: 9-methyl-3-oxo-decanoyl-ACPNADP+ oxidoreductase | 9-methyl-3-oxo-decanoyl-ACP + H+ + NADPH <-> 9-methyl-3-hydroxy-decanoyl-ACP + NADP+ | cytosol | 1.1.1.100 | M3M_RS18745 | -
3HAD9M10: 9-methyl-3-hydroxy-decanoyl-ACP hydro-lyase | 9-methyl-3-hydroxy-decanoyl-ACP -> 9-methyl-trans-dec-2-enoyl-ACP + H2O | cytosol | 4.2.1.59 | - | -
EAR9M10x: 9-methyl-trans-dec-2-enoyl-ACPNAD+ oxidoreductase (A-specific) | 9-methyl-trans-dec-2-enoyl-ACP + H+ + NADH -> 9-methyl-decanoyl-ACP + NAD+ | cytosol | 1.3.1.9 | - | -
3OAS9M10: 9-methyl-decanoyl-ACPmalonyl-[acyl-carrier-protein] C-acyltransferase (decarboxylating) | 9-methyl-decanoyl-ACP + H+ + Malonyl-[acyl-carrier protein] -> 11-methyl-3-oxo-dodecanoyl-ACP + acyl carrier protein + CO2 | cytosol | 2.3.1.41 | M3M_RS18750 and M3M_RS18725 | -
3OAR11M12: 11-methyl-3-oxo-dodecanoyl-ACPNADP+ oxidoreductase | 11-methyl-3-oxo-dodecanoyl-ACP + H+ + NADPH <-> 11-methyl-3-hydroxy-dodecanoyl-ACP + NADP+ | cytosol | 1.1.1.100 | M3M_RS18745 | -
3HAD11M12: 11-methyl-3-hydroxy-dodecanoyl-ACP hydro-lyase | 11-methyl-3-hydroxy-dodecanoyl-ACP -> 11-methyl-trans-dodec-2-enoyl-ACP + H2O | cytosol | 4.2.1.59 | - | -
EAR11M12x: 11-methyl-trans-dodec-2-enoyl-ACPNAD+ oxidoreductase (A-specific) | 11-methyl-trans-dodec-2-enoyl-ACP + H+ + NADH -> 11-methyl-dodecanoyl-ACP + NAD+ | cytosol | 1.3.1.9 | - | -
3OAS11M12: 11-methyl-dodecanoyl-ACPmalonyl-[acyl-carrier-protein] C-acyltransferase (decarboxylating) | 11-methyl-dodecanoyl-ACP + H+ + Malonyl-[acyl-carrier protein] -> 13-methyl-3-oxo-tetra-decanoyl-ACP + acyl carrier protein + CO2 | cytosol | 2.3.1.41 | M3M_RS18750 and M3M_RS18725 | -
3OAR13M14: 13-methyl-3-oxo-tetra-decanoyl-ACPNADP+ oxidoreductase | 13-methyl-3-oxo-tetra-decanoyl-ACP + H+ + NADPH <-> 13-methyl-3-hydroxy-tetra-decanoyl-ACP + NADP+ | cytosol | 1.1.1.100 | M3M_RS18745 | -
3HAD13M14: 13-methyl-3-hydroxy-tetra-decanoyl-ACP hydro-lyase | 13-methyl-3-hydroxy-tetra-decanoyl-ACP -> 13-methyl-trans-tetra-dec-2-enoyl-ACP + H2O | cytosol | 4.2.1.59 | - | -
EAR13M14x: 13-methyl-trans-tetra-dec-2-enoyl-ACPNAD+ oxidoreductase (A-specific) | 13-methyl-trans-tetra-dec-2-enoyl-ACP + H+ + NADH -> 13-methyl-tetra-decanoyl-ACP + NAD+ | cytosol | 1.3.1.9 | - | -
3OAS13M14: 13-methyl-tetra-decanoyl-ACPmalonyl-[acyl-carrier-protein] C-acyltransferase (decarboxylating) | 13-methyl-tetra-decanoyl-ACP + H+ + Malonyl-[acyl-carrier protein] -> 15-methyl-3-oxo-hexa-decanoyl-ACP + acyl carrier protein + CO2 | cytosol | 2.3.1.41 | M3M_RS18750 and M3M_RS18725 | -
3OAR15M16: 15-methyl-3-oxo-hexa-decanoyl-ACPNADP+ oxidoreductase | 15-methyl-3-oxo-hexa-decanoyl-ACP + H+ + NADPH <-> 15-methyl-3-hydroxy-hexa-decanoyl-ACP + NADP+ | cytosol | 1.1.1.100 | M3M_RS18745 | -
3HAD15M16: 15-methyl-3-hydroxy-hexa-decanoyl-ACP hydro-lyase | 15-methyl-3-hydroxy-hexa-decanoyl-ACP -> 15-methyl-trans-hexa-dec-2-enoyl-ACP + H2O | cytosol | 4.2.1.59 | - | -
EAR15M16: 15mtpalm2eACP[c][e]:nad[c]P+ oxidoreductase (A-specific) | 15-methyl-trans-hexa-dec-2-enoyl-ACP + H+ + NADPH -> 15-methyl-hexa-decanoyl-ACP + NADP+ | cytosol | 1.3.1.10 | - | -
3OAS4M3O6: 4-methyl-3-oxo-hexanoyl-ACPmalonyl-[acyl-carrier-protein] C-acyltransferase (decarboxylating) | 2-methylbutanoyl-ACP,2-methylbutyryl-ACP + H+ + Malonyl-[acyl-carrier protein] -> 4-methyl-3-oxo-hexanoyl-ACP + acyl carrier protein + CO2 | cytosol | 2.3.1.41 | M3M_RS18750 and M3M_RS18725 | -
3OAR4M6: 4-methyl-3-oxo-hexanoyl-ACPNADP+ oxidoreductase | 4-methyl-3-oxo-hexanoyl-ACP + H+ + NADPH <-> 4-methyl-3-hydroxy-hexanoyl-ACP + NADP+ | cytosol | 1.1.1.100 | M3M_RS18745 | -
3HAD4M6: 4-methyl-3-hydroxy-hexanoyl-ACP hydro-lyase | 4-methyl-3-hydroxy-hexanoyl-ACP -> 4-methyl-trans-hex-2-enoyl-ACP + H2O | cytosol | 4.2.1.59 | - | -
EAR4M6: 4mthex2eACP[c][e]:nad[c]P+ oxidoreductase (A-specific) | 4-methyl-trans-hex-2-enoyl-ACP + H+ + NADPH -> 4-methyl-hexanoyl-ACP + NADP+ | cytosol | 1.3.1.10 | - | -
3OAS4M6: 4-methyl-hexanoyl-ACPmalonyl-[acyl-carrier-protein] C-acyltransferase (decarboxylating) | 4-methyl-hexanoyl-ACP + H+ + Malonyl-[acyl-carrier protein] -> 6-methyl-3-oxo-octanoyl-ACP + acyl carrier protein + CO2 | cytosol | 2.3.1.41 | M3M_RS18725 and M3M_RS18750 | -
3OAR6M8: 6-methyl-3-oxo-octanoyl-ACPNADP+ oxidoreductase | 6-methyl-3-oxo-octanoyl-ACP + H+ + NADPH <-> 6-methyl-3-hydroxy-octanoyl-ACP + NADP+ | cytosol | 1.1.1.100 | M3M_RS18745 | -
3HAD6M8: 6-methyl-3-hydroxy-octanoyl-ACP hydro-lyase | 6-methyl-3-hydroxy-octanoyl-ACP -> 6-methyl-trans-oct-2-enoyl-ACP + H2O | cytosol | 4.2.1.59 | - | -
EAR6M8x: 6-methyl-trans-oct-2-enoyl-ACPNAD+ oxidoreductase (A-specific) | 6-methyl-trans-oct-2-enoyl-ACP + H+ + NADH -> 6-methyl-octanoyl-ACP + NAD+ | cytosol | 1.3.1.9 | - | -
3OAS6M8: 6-methyl-octanoyl-ACPmalonyl-[acyl-carrier-protein] C-acyltransferase (decarboxylating) | 6-methyl-octanoyl-ACP + H+ + Malonyl-[acyl-carrier protein] -> 8-methyl-3-oxo-decanoyl-ACP + acyl carrier protein + CO2 | cytosol | 2.3.1.41 | M3M_RS18725 and M3M_RS18750 | -
3OAR8M10: 8-methyl-3-oxo-decanoyl-ACPNADP+ oxidoreductase | 8-methyl-3-oxo-decanoyl-ACP + H+ + NADPH <-> 8-methyl-3-hydroxy-decanoyl-ACP + NADP+ | cytosol | 1.1.1.100 | M3M_RS18745 | -
3HAD8M10: 8-methyl-3-hydroxy-decanoyl-ACP hydro-lyase | 8-methyl-3-hydroxy-decanoyl-ACP -> 8-methyl-trans-dec-2-enoyl-ACP + H2O | cytosol | 4.2.1.59 | - | -
EAR8M10x: 8-methyl-trans-dec-2-enoyl-ACPNAD+ oxidoreductase (A-specific) | 8-methyl-trans-dec-2-enoyl-ACP + H+ + NADH -> 8-methyl-decanoyl-ACP + NAD+ | cytosol | 1.3.1.9 | - | -
3OAS8M10: 8-methyl-decanoyl-ACPmalonyl-[acyl-carrier-protein] C-acyltransferase (decarboxylating) | 8-methyl-decanoyl-ACP + H+ + Malonyl-[acyl-carrier protein] -> 10-methyl-3-oxo-dodecanoyl-ACP + acyl carrier protein + CO2 | cytosol | 2.3.1.41 | M3M_RS18725 and M3M_RS18750 | -
3OAR10M12: 10-methyl-3-oxo-dodecanoyl-ACPNADP+ oxidoreductase | 10-methyl-3-oxo-dodecanoyl-ACP + H+ + NADPH <-> 10-methyl-3-hydroxy-dodecanoyl-ACP + NADP+ | cytosol | 1.1.1.100 | M3M_RS18745 | -
3HAD10M12: 10-methyl-3-hydroxy-dodecanoyl-ACP hydro-lyase | 10-methyl-3-hydroxy-dodecanoyl-ACP -> 10-methyl-trans-dodec-2-enoyl-ACP + H2O | cytosol | 4.2.1.59 | - | -
EAR10M12: 10mtddec2eACP[c][e]:nad[c]P+ oxidoreductase (A-specific) | 10-methyl-trans-dodec-2-enoyl-ACP + H+ + NADPH -> 10-methyl-dodecanoyl-ACP + NADP+ | cytosol | 1.3.1.10 | - | -
3OAS10M12: 10-methyl-dodecanoyl-ACPmalonyl-[acyl-carrier-protein] C-acyltransferase (decarboxylating) | 10-methyl-dodecanoyl-ACP + H+ + Malonyl-[acyl-carrier protein] -> 12-methyl-3-oxo-tetra-decanoyl-ACP + acyl carrier protein + CO2 | cytosol | 2.3.1.41 | M3M_RS18750 and M3M_RS18725 | -
3OAR12M14: 12-methyl-3-oxo-tetra-decanoyl-ACPNADP+ oxidoreductase | 12-methyl-3-oxo-tetra-decanoyl-ACP + H+ + NADPH <-> 12-methyl-3-hydroxy-tetra-decanoyl-ACP + NADP+ | cytosol | 1.1.1.100 | M3M_RS18745 | -
3HAD12M14: 12-methyl-3-hydroxy-tetra-decanoyl-ACP hydro-lyase | 12-methyl-3-hydroxy-tetra-decanoyl-ACP -> 12-methyl-trans-tetra-dec-2-enoyl-ACP + H2O | cytosol | 4.2.1.59 | - | -
EAR12M14x: 12-methyl-trans-tetra-dec-2-enoyl-ACPNAD+ oxidoreductase (A-specific) | 12-methyl-trans-tetra-dec-2-enoyl-ACP + H+ + NADH -> 12-methyl-tetra-decanoyl-ACP + NAD+ | cytosol | 1.3.1.9 | - | -
3OAS12M14: 12-methyl-tetra-decanoyl-ACPmalonyl-[acyl-carrier-protein] C-acyltransferase (decarboxylating) | 12-methyl-tetra-decanoyl-ACP + H+ + Malonyl-[acyl-carrier protein] -> 14-methyl-3-oxo-hexa-decanoyl-ACP + acyl carrier protein + CO2 | cytosol | 2.3.1.41 | M3M_RS18750 and M3M_RS18725 | -
3OAR14M16: 14-methyl-3-oxo-hexa-decanoyl-ACPNADP+ oxidoreductase | 14-methyl-3-oxo-hexa-decanoyl-ACP + H+ + NADPH <-> 14-methyl-3-hydroxy-hexa-decanoyl-ACP + NADP+ | cytosol | 1.1.1.100 | M3M_RS18745 | -
3HAD14M16: 14-methyl-3-hydroxy-hexa-decanoyl-ACP hydro-lyase | 14-methyl-3-hydroxy-hexa-decanoyl-ACP -> 14-methyl-trans-hexa-dec-2-enoyl-ACP + H2O | cytosol | 4.2.1.59 | - | -
EAR14M16: 14mtpalm2eACP[c][e]:nad[c]P+ oxidoreductase (A-specific) | 14-methyl-trans-hexa-dec-2-enoyl-ACP + H+ + NADPH -> 14-methyl-hexa-decanoyl-ACP + NADP+ | cytosol | 1.3.1.10 | - | -
3OAS4M5: 4-methyl-pentanoyl-ACPmalonyl-[acyl-carrier-protein] C-acyltransferase (decarboxylating) | 4-methyl-pentanoyl-ACP + H+ + Malonyl-[acyl-carrier protein] -> 6-methyl-3-oxo-heptanoyl-ACP + acyl carrier protein + CO2 | cytosol | 2.3.1.41 | M3M_RS18750 and M3M_RS18725 | -
3OAR6M7: 6-methyl-3-oxo-heptanoyl-ACPNADP+ oxidoreductase | 6-methyl-3-oxo-heptanoyl-ACP + H+ + NADPH <-> 6-methyl-3-hydroxy-heptanoyl-ACP + NADP+ | cytosol | 1.1.1.100 | M3M_RS18745 | -
3OAS6M7: 6-methyl-heptanoyl-ACPmalonyl-[acyl-carrier-protein] C-acyltransferase (decarboxylating) | 6-methyl-heptanoyl-ACP + H+ + Malonyl-[acyl-carrier protein] -> 8-methyl-3-oxo-nonanoyl-ACP + acyl carrier protein + CO2 | cytosol | 2.3.1.41 | M3M_RS18725 and M3M_RS18750 | -
3OAR8M9: 8-methyl-3-oxo-nonanoyl-ACPNADP+ oxidoreductase | 8-methyl-3-oxo-nonanoyl-ACP + H+ + NADPH <-> 8-methyl-3-hydroxy-nonanoyl-ACP + NADP+ | cytosol | 1.1.1.100 | M3M_RS18745 | -
3OAS8M9: 8-methyl-nonanoyl-ACPmalonyl-[acyl-carrier-protein] C-acyltransferase (decarboxylating) | 8-methyl-nonanoyl-ACP + H+ + Malonyl-[acyl-carrier protein] -> 10-methyl-3-oxo-undecanoyl-ACP + acyl carrier protein + CO2 | cytosol | 2.3.1.41 | M3M_RS18725 and M3M_RS18750 | -
3OAR10M11: 10-methyl-3-oxo-undecanoyl-ACPNADP+ oxidoreductase | 10-methyl-3-oxo-undecanoyl-ACP + H+ + NADPH <-> 10-methyl-3-hydroxy-undecanoyl-ACP + NADP+ | cytosol | 1.1.1.100 | M3M_RS18745 | -
FACOAL140i: Fatty-Acid- Coenzyme A Ligase (Tetradecanoate) | ATP + CoA + tetradecanoate (n-C14:0) -> AMP + Diphosphate + Tetradecanoyl-CoA (n-C14:0CoA) | cytosol | 6.2.1.3 | M3M_RS11615 | -
FACOAL160i: C160 Fatty Acid Activation | ATP + CoA + Hexadecanoate (n-C16:0) -> AMP + Palmitoyl-CoA (n-C16:0CoA) + Diphosphate | cytosol | 6.2.1.3 | M3M_RS11615 | -
FACOAL161: Fatty-Acid- Coenzyme A Ligase (Hexadecenoate) | ATP + CoA + Hexadecenoate (n-C16:1) <-> AMP + Hexadecenoyl-CoA (n-C16:1CoA) + Diphosphate | cytosol | - | M3M_RS11615 | -
FACOAL180i: C180 Fatty Acid Activation | ATP + CoA + octadecanoate (n-C18:0) -> AMP + Diphosphate + Stearoyl-CoA (n-C18:0CoA) | cytosol | 6.2.1.3 | M3M_RS11615 | -
FACOAL181i: C181 Fatty Acid Activation | ATP + CoA + octadecenoate (n-C18:1) -> AMP + Octadecenoyl-CoA (n-C18:1CoA) + Diphosphate | cytosol | 6.2.1.3 | M3M_RS11615 | -
FACOALAI15: fatty-acid--CoA ligase (ANTEISO15) | ATP + CoA + Fatty acid (Anteiso-C15:0) <-> fa4coa,Anteiso-C15:0 CoA Anteisopentadecanoyl-CoA + AMP + Diphosphate | cytosol | 6.2.1.3 | M3M_RS11615 | -
FACOALAI17: fatty-acid--CoA ligase (ANTEISO17) | ATP + CoA + Fatty acid (Anteiso-C17:0) <-> fa12coa,Anteiso-C17:0 CoA Anteisoheptadecanoyl-CoA + AMP + Diphosphate | cytosol | 6.2.1.3 | M3M_RS11615 | -
FACOALI14: fatty-acid--CoA ligase (ISO14) | ATP + CoA + Fatty acid (Iso-C14:0) <-> AMP + fa1coa,Iso-C14:0 CoA Isotetradecanoyl-CoA + Diphosphate | cytosol | 6.2.1.3 | M3M_RS11615 | -
FACOALI15: fatty-acid--CoA ligase (ISO15) | ATP + CoA + Fatty acid (Iso-C15:0) <-> AMP + fa3coa,Iso-C15:0 CoA Isopentadecanoyl-CoA + Diphosphate | cytosol | 6.2.1.3 | M3M_RS11615 | -
FACOALI16: fatty-acid--CoA ligase (ISO16) | ATP + CoA + Fatty acid (iso-C16:0) <-> AMP + fa6coa,Iso-C16:0 CoA Isohexadecanoyl-CoA + Diphosphate | cytosol | 6.2.1.3 | M3M_RS11615 | -
FACOALI17: fatty-acid--CoA ligase (ISO17) | ATP + CoA + Fatty acid (Iso-C17:0) <-> AMP + fa11coa, Iso-C17:0 CoA Isoheptadecanoyl-CoA + Diphosphate | cytosol | 6.2.1.3 | M3M_RS11615 | -
HACD1: 3-hydroxyacyl-CoA dehydrogenase (acetoacetyl-CoA) | Acetoacetyl-CoA + H+ + NADH <-> (S)-3-hydroxybutanoyl-CoA(4-) + NAD+ | cytosol | 1.1.1.35 | M3M_RS14140 and unknown gene | -
HACD2: 3-hydroxyacyl-CoA dehydrogenase (3-oxohexanoyl-CoA) | 3-Oxohexanoyl-CoA + H+ + NADH <-> (S)-3-Hydroxyhexanoyl-CoA + NAD+ | cytosol | 1.1.1.35 | unknown gene and M3M_RS14140 | -
HACD3: 3-hydroxyacyl-CoA dehydrogenase (3-oxooctanoyl-CoA) | 3-Oxooctanoyl-CoA + H+ + NADH <-> (S)-3-Hydroxyoctanoyl-CoA + NAD+ | cytosol | 1.1.1.35 | M3M_RS14140 and unknown gene | -
HACD4: 3-hydroxyacyl-CoA dehydrogenase (3-oxodecanoyl-CoA) | 3-Oxodecanoyl-CoA + H+ + NADH <-> (S)-3-Hydroxydecanoyl-CoA + NAD+ | cytosol | 1.1.1.35 | unknown gene and M3M_RS14140 | -
HACD5: 3-hydroxyacyl-CoA dehydrogenase (3-oxododecanoyl-CoA) | 3-Oxododecanoyl-CoA + H+ + NADH <-> (S)-3-Hydroxydodecanoyl-CoA + NAD+ | cytosol | 1.1.1.35 | unknown gene and M3M_RS14140 | -
HACD6: 3-hydroxyacyl-CoA dehydrogenase (3-oxotetradecanoyl-CoA) | 3-Oxotetradecanoyl-CoA + H+ + NADH <-> (S)-3-Hydroxytetradecanoyl-CoA + NAD+ | cytosol | 1.1.1.35 | unknown gene and M3M_RS14140 | -
HACD7: 3-hydroxyacyl-CoA dehydrogenase (3-oxohexadecanoyl-CoA) | 3-oxopalmitoyl-CoA(4-) + H+ + NADH <-> (S)-3-Hydroxyhexadecanoyl-CoA + NAD+ | cytosol | 1.1.1.35 | M3M_RS14140 and unknown gene | -
HACD9: 3-hydroxyacyl-CoA dehydrogenase (2-Methylacetoacetyl-CoA) | (2S,3S)-3-hydroxy-2-methylbutanoyl-CoA(4-) + NAD+ <-> 2-methylacetoacetyl-CoA(4-) + H+ + NADH | cytosol | 1.1.1.35 | M3M_RS14140 and unknown gene | -
HADPCOADH3: 3-hydroxyadipyl-CoA dehydrogenase (NADH) | (3S)-3-Hydroxyadipyl-CoA + NAD+ -> H+ + NADH + 3-Oxoadipyl-CoA | cytosol | 1.1.1.35 | unknown gene and M3M_RS14140 | -
KAS14: beta-ketoacyl-ACP synthase | Acetyl-ACP + H+ + Malonyl-[acyl-carrier protein] -> acyl carrier protein + Acetoacetyl-ACP + CO2 | cytosol | 2.3.1.41 | M3M_RS18725 and M3M_RS18750 | -
3OAR40: 3-oxoacyl-[acyl-carrier-protein] reductase (n-C4:0) | Acetoacetyl-ACP + H+ + NADPH <-> (3R)-3-Hydroxyacyl-[acyl-carrier protein] + NADP+ | cytosol | 1.1.1.100 | M3M_RS18745 | -
3HAD40: 3-hydroxyacyl-[acyl-carrier-protein] dehydratase (n-C4:0) | (3R)-3-Hydroxyacyl-[acyl-carrier protein] -> But-2-enoyl-[acyl-carrier protein] + H2O | cytosol | 4.2.1.59 | - | -
EAR40x: enoyl-[acyl-carrier-protein] reductase (NADH) (n-C4:0) | But-2-enoyl-[acyl-carrier protein] + H+ + NADH -> Butyryl-ACP (n-C4:0ACP) + NAD+ | cytosol | 1.3.1.9 | - | -
3OAS60: 3-oxoacyl-[acyl-carrier-protein] synthase (n-C6:0) | Butyryl-ACP (n-C4:0ACP) + H+ + Malonyl-[acyl-carrier protein] -> 3-Oxohexanoyl-[acyl-carrier protein] + acyl carrier protein + CO2 | cytosol | 2.3.1.41 | M3M_RS18725 and M3M_RS18750 | -
3OAR60: 3-oxoacyl-[acyl-carrier-protein] reductase (n-C6:0) | 3-Oxohexanoyl-[acyl-carrier protein] + H+ + NADPH <-> (R)-3-Hydroxyhexanoyl-[acyl-carrier protein] + NADP+ | cytosol | 1.1.1.100 | M3M_RS18745 | -
3HAD60: 3-hydroxyacyl-[acyl-carrier-protein] dehydratase (n-C6:0) | (R)-3-Hydroxyhexanoyl-[acyl-carrier protein] -> H2O + trans-Hex-2-enoyl-[acyl-carrier protein] | cytosol | 4.2.1.59 | - | -
EAR60x: enoyl-[acyl-carrier-protein] reductase (NADH) (n-C6:0) | H+ + NADH + trans-Hex-2-enoyl-[acyl-carrier protein] -> Hexanoyl-ACP (n-C6:0ACP) + NAD+ | cytosol | 1.3.1.9 | - | -
3OAS80: 3-oxoacyl-[acyl-carrier-protein] synthase (n-C8:0) | H+ + Hexanoyl-ACP (n-C6:0ACP) + Malonyl-[acyl-carrier protein] -> 3-Oxooctanoyl-[acyl-carrier protein] + acyl carrier protein + CO2 | cytosol | 2.3.1.41 | M3M_RS18750 and M3M_RS18725 | -
3OAR80: 3-oxoacyl-[acyl-carrier-protein] reductase (n-C8:0) | 3-Oxooctanoyl-[acyl-carrier protein] + H+ + NADPH <-> (R)-3-Hydroxyoctanoyl-[acyl-carrier protein] + NADP+ | cytosol | 1.1.1.100 | M3M_RS18745 | -
3HAD80: 3-hydroxyacyl-[acyl-carrier-protein] dehydratase (n-C8:0) | (R)-3-Hydroxyoctanoyl-[acyl-carrier protein] -> H2O + trans-Oct-2-enoyl-[acyl-carrier protein] | cytosol | 4.2.1.59 | - | -
EAR80x: enoyl-[acyl-carrier-protein] reductase (NADH) (n-C8:0) | H+ + NADH + trans-Oct-2-enoyl-[acyl-carrier protein] -> NAD+ + Octanoyl-ACP (n-C8:0ACP) | cytosol | 1.3.1.9 | - | -
3OAS100: 3-oxoacyl-[acyl-carrier-protein] synthase (n-C10:0) | H+ + Malonyl-[acyl-carrier protein] + Octanoyl-ACP (n-C8:0ACP) -> 3-Oxodecanoyl-[acyl-carrier protein] + acyl carrier protein + CO2 | cytosol | 2.3.1.41 | M3M_RS18750 and M3M_RS18725 | -
3OAR100: 3-oxoacyl-[acyl-carrier-protein] reductase (n-C10:0) | 3-Oxodecanoyl-[acyl-carrier protein] + H+ + NADPH <-> (R)-3-Hydroxydecanoyl-[acyl-carrier protein] + NADP+ | cytosol | 1.1.1.100 | M3M_RS18745 | -
3HAD100: 3-hydroxyacyl-[acyl-carrier-protein] dehydratase (n-C10:0) | (R)-3-Hydroxydecanoyl-[acyl-carrier protein] -> H2O + trans-Dec-2-enoyl-[acyl-carrier protein] | cytosol | 4.2.1.59 | - | -
EAR100x: enoyl-[acyl-carrier-protein] reductase (NADH) (n-C10:0) | H+ + NADH + trans-Dec-2-enoyl-[acyl-carrier protein] -> Decanoyl-ACP (n-C10:0ACP) + NAD+ | cytosol | 1.3.1.9 | - | -
3OAS120: 3-oxoacyl-[acyl-carrier-protein] synthase (n-C12:0) | Decanoyl-ACP (n-C10:0ACP) + H+ + Malonyl-[acyl-carrier protein] -> 3-Oxododecanoyl-[acyl-carrier protein] + acyl carrier protein + CO2 | cytosol | 2.3.1.41 | M3M_RS18725 and M3M_RS18750 | -
3OAR120: 3-oxoacyl-[acyl-carrier-protein] reductase (n-C12:0) | 3-Oxododecanoyl-[acyl-carrier protein] + H+ + NADPH <-> (R)-3-Hydroxydodecanoyl-[acyl-carrier protein] + NADP+ | cytosol | 1.1.1.100 | M3M_RS18745 | -
3HAD120: 3-hydroxyacyl-[acyl-carrier-protein] dehydratase (n-C12:0) | (R)-3-Hydroxydodecanoyl-[acyl-carrier protein] -> H2O + trans-Dodec-2-enoyl-[acyl-carrier protein] | cytosol | 4.2.1.59 | - | -
EAR120x: enoyl-[acyl-carrier-protein] reductase (NADH) (n-C12:0) | H+ + NADH + trans-Dodec-2-enoyl-[acyl-carrier protein] -> Dodecanoyl-ACP (n-C12:0ACP) + NAD+ | cytosol | 1.3.1.9 | - | -
3OAS140: 3-oxoacyl-[acyl-carrier-protein] synthase (n-C14:0) | Dodecanoyl-ACP (n-C12:0ACP) + H+ + Malonyl-[acyl-carrier protein] -> 3-Oxotetradecanoyl-[acyl-carrier protein] + acyl carrier protein + CO2 | cytosol | 2.3.1.41 | M3M_RS18725 and M3M_RS18750 | -
3OAR140: 3-oxoacyl-[acyl-carrier-protein] reductase (n-C14:0) | 3-Oxotetradecanoyl-[acyl-carrier protein] + H+ + NADPH <-> (R)-3-Hydroxytetradecanoyl-[acyl-carrier protein] + NADP+ | cytosol | 1.1.1.100 | M3M_RS18745 | -
3HAD140: 3-hydroxyacyl-[acyl-carrier-protein] dehydratase (n-C14:0) | (R)-3-Hydroxytetradecanoyl-[acyl-carrier protein] -> H2O + trans-Tetradec-2-enoyl-[acyl-carrier protein] | cytosol | 4.2.1.59 | - | -
EAR140x: enoyl-[acyl-carrier-protein] reductase (NADH) (n-C14:0) | H+ + NADH + trans-Tetradec-2-enoyl-[acyl-carrier protein] -> Myristoyl-ACP (n-C14:0ACP) + NAD+ | cytosol | 1.3.1.9 | - | -
3OAS160: 3-oxoacyl-[acyl-carrier-protein] synthase (n-C16:0) | H+ + Malonyl-[acyl-carrier protein] + Myristoyl-ACP (n-C14:0ACP) -> 3-Oxohexadecanoyl-[acyl-carrier protein] + acyl carrier protein + CO2 | cytosol | 2.3.1.41 | M3M_RS18750 and M3M_RS18725 | -
3OAR160: 3-oxoacyl-[acyl-carrier-protein] reductase (n-C16:0) | 3-Oxohexadecanoyl-[acyl-carrier protein] + H+ + NADPH <-> R-3-hydroxypalmitoyl-[acyl-carrier protein] + NADP+ | cytosol | 1.1.1.100 | M3M_RS18745 | -
3HAD160: 3-hydroxyacyl-[acyl-carrier-protein] dehydratase (n-C16:0) | R-3-hydroxypalmitoyl-[acyl-carrier protein] -> H2O + trans-Hexadec-2-enoyl-[acyl-carrier protein] | cytosol | 4.2.1.59 | - | -
EAR160x: enoyl-[acyl-carrier-protein] reductase (NADH) (n-C16:0) | H+ + NADH + trans-Hexadec-2-enoyl-[acyl-carrier protein] -> NAD+ + Palmitoyl-ACP (n-C16:0ACP) | cytosol | 1.3.1.9 | - | -
3OAS180: 3-oxoacyl-[acyl-carrier-protein] synthase (n-C18:0) | H+ + Malonyl-[acyl-carrier protein] + Palmitoyl-ACP (n-C16:0ACP) -> 3-Oxooctadecanoyl-[acyl-carrier protein] + acyl carrier protein + CO2 | cytosol | 2.3.1.41 | M3M_RS18750 and M3M_RS18725 | -
3OAR180: 3-oxoacyl-[acyl-carrier-protein] reductase (n-C18:0) | 3-Oxooctadecanoyl-[acyl-carrier protein] + H+ + NADPH <-> (R)-3-Hydroxyoctadecanoyl-[acyl-carrier protein] + NADP+ | cytosol | 1.1.1.100 | M3M_RS18745 | -
3HAD180: 3-hydroxyacyl-[acyl-carrier-protein] dehydratase (n-C18:0) | (R)-3-Hydroxyoctadecanoyl-[acyl-carrier protein] -> H2O + trans-octadec-2-enoyl-[acyl-carrier protein] | cytosol | 4.2.1.59 | - | -
EAR180x: enoyl-[acyl-carrier-protein] reductase (NADH) (n-C18:0) | H+ + NADH + trans-octadec-2-enoyl-[acyl-carrier protein] -> NAD+ + Octadecanoyl-ACP (n-C18:0ACP) | cytosol | 1.3.1.9 | - | -